Naphthalene degradation - Streptococcus suis SC84 (serotype 2)
KEGG pathway sss00626
Organism: Streptococcus suis SC84 (serotype 2) (Prokaryotes > Bacteria > Bacilli > Streptococcus)
Genes are placed on KEGG's reference pathway by orthology. The organism may not use every step.
Class: Metabolism > Xenobiotics biodegradation and metabolism

Reactions
1-Hydroxymethylnaphthalene => 1-Naphthaldehyde. 1-Hydroxymethylnaphthalene + NAD+ <=> 1-Naphthaldehyde + NADH + H+ (R06917, EC 1.1.1.1). Catalysed by alcohol dehydrogenase: SSUSC84_1250; acetaldehyde dehydrogenase / alcohol dehydrogenase: adhE (SSUSC84_0250); alcohol dehydrogenase, propanol-preferring: adhP (SSUSC84_0249).
(2-Naphthyl)methanol => 2-Naphthaldehyde. (2-Naphthyl)methanol + NAD+ <=> 2-Naphthaldehyde + NADH + H+ (R06927, EC 1.1.1.1). Catalysed by alcohol dehydrogenase: SSUSC84_1250; acetaldehyde dehydrogenase / alcohol dehydrogenase: adhE; alcohol dehydrogenase, propanol-preferring: adhP.
